Starch and sucrose metabolism in [Eubacterium] sp. CAG:274 (metagenomic species pangenome msp_0431)
Subsystem of Gut microbiome atlas model msp_0431, a genome-scale metabolic model of [Eubacterium] sp. CAG:274 (metagenomic species pangenome msp_0431). It holds 13 reactions.
The model file names no subsystems; reactions are grouped by the subsystem or pathway that their identifiers have in BiGG, VMH, KEGG or MetaCyc, so a group may be only a fragment of its pathway.

1. beta-D-Glucoside glucohydrolase, EC 3.2.1.21
   H2O + CELB => 2 beta-D-Glucose  (cytosol)

2. 1,4-beta-D-Glucan glucohydrolase, EC 3.2.1.74, 3.2.1.21
   H2O + CELB => 2 D-Glucose  (cytosol)

3. Amylomaltase (maltotriose), EC 2.4.1.25
   Maltose + Amylotriose <=> D-Glucose + Maltotetraose  (cytosol)

4. Amylomaltase (maltotetraose), EC 2.4.1.25
   Maltose + Maltotetraose <=> D-Glucose + Maltopentaose  (cytosol)

5. Amylomaltase (maltopentaose), EC 2.4.1.25
   Maltose + Maltopentaose <=> D-Glucose + Maltohexaose  (cytosol)

6. beta-D-Glucose 1-phosphate 1,6-phosphomutase, EC 5.4.2.6
   beta-D-Glucose 1-phosphate <=> beta-D-Glucose 6-phosphate  (cytosol)

7. Sucrose 6-phosphate fructohydrolase, EC 3.2.1.26
   H2O + 6-Phosphosucrose => D-glucose-6-phosphate + D-Fructose  (cytosol)

8. 1,4-alpha-D-Glucan:orthophosphate alpha-D-glucosyltransferase, EC 2.4.1.1
   Phosphate + H+ + Starch <=> Glucose-1-phosphate + Amylose  (cytosol)

9. ATP:alpha-D-glucose-1-phosphate adenyltransferase, EC 2.7.7.27
   ATP + Glucose-1-phosphate <=> PPi + ADPglucose  (cytosol)

10. Cyclomaltodextrin dextrin-hydrolase (decyclizing), EC 3.2.1.54
   H2O + Cyclomaltodextrin => Maltodextrin  (cytosol)

11. D-Glucoside glucohydrolase, EC 3.2.1.21
   H2O + D-Glucoside => D-Glucose + ROH  (cytosol)

12. 1,4-alpha-D-Glucan maltohydrolase, EC 3.2.1.2
   Starch => 4 D-Glucose + Maltose  (cytosol)

13. alpha-D-Glucoside glucohydrolase, EC 3.2.1.20
   H2O + Maltose => 2 D-Glucose  (cytosol)